One subsystem of bin92.mdl (vicru93/Community-scale-metabolic-modelling-in-AD), a genome-scale metabolic model of an organism or community that the file does not name: 9 reactions and 17 genes.
The model file names no subsystems; reactions are grouped by the subsystem or pathway that their identifiers have in BiGG, VMH, KEGG or MetaCyc, so a group may be only a fragment of its pathway.

1. ATP:D-ribulose 5-phosphotransferase, EC 2.7.1.16, 2.7.1.47
   ATP + D-Ribulose => ADP + H+ + D-Ribulose5-phosphate  (cytosol)
   Genes: bin92.fa_assembly.RAST.CDS.1254 and bin92.fa_assembly.RAST.CDS.1254_mRNA

2. D-xylose aldose-ketose-isomerase, EC 5.3.1.5
   Xylose <=> D-Lyxulose  (cytosol)
   Genes: bin92.fa_assembly.RAST.CDS.493

3. ATP:D-xylulose 5-phosphotransferase, EC 2.7.1.17
   ATP + D-Lyxulose => ADP + H+ + D-Xylulose5-phosphate  (cytosol)
   Genes: bin92.fa_assembly.RAST.CDS.481_mRNA and bin92.fa_assembly.RAST.CDS.481

4. L-ribulose-5-phosphate 4-epimerase, EC 5.1.3.4
   L-ribulose-5-phosphate <=> D-Xylulose5-phosphate  (cytosol)
   Genes: bin92.fa_assembly.RAST.CDS.1253 and bin92.fa_assembly.RAST.CDS.1253_mRNA

5. UTP:alpha-D-glucose-1-phosphate uridylyltransferase, EC 2.7.7.9
   UTP + Glucose-1-phosphate => PPi + UDP-glucose  (cytosol)
   Genes: bin92.fa_assembly.RAST.CDS.452_mRNA and bin92.fa_assembly.RAST.CDS.452

6. UDP-glucose:NAD+ 6-oxidoreductase, EC 1.1.1.22
   H2O + 2 NAD + UDP-glucose <=> 2 NADH + 3 H+ + UDPglucuronate  (cytosol)
   Genes: bin92.fa_assembly.RAST.CDS.1395_mRNA and bin92.fa_assembly.RAST.CDS.1395 and bin92.fa_assembly.RAST.CDS.1428_mRNA and bin92.fa_assembly.RAST.CDS.1428

7. L-Arabitol:NADP+ 1-oxidoreductase, EC 1.1.1.21
   NADP + L-Lyxitol <=> NADPH + H+ + L-Arabinose  (cytosol)
   Genes: bin92.fa_assembly.RAST.CDS.1043 and bin92.fa_assembly.RAST.CDS.1043_mRNA

8. L-Arabinose aldose-ketose-isomerase, EC 5.3.1.4
   L-Arabinose <=> L-Ribulose  (cytosol)
   Genes: bin92.fa_assembly.RAST.CDS.1252 and bin92.fa_assembly.RAST.CDS.1252_mRNA

9. ATP:L-ribulose 5-phosphotransferase, EC 2.7.1.16
   ATP + L-Ribulose => ADP + H+ + L-ribulose-5-phosphate  (cytosol)
   Genes: bin92.fa_assembly.RAST.CDS.1254 and bin92.fa_assembly.RAST.CDS.1254_mRNA

Genes: bin92.fa_assembly.RAST.CDS.1395_mRNA, bin92.fa_assembly.RAST.CDS.1395, bin92.fa_assembly.RAST.CDS.1428_mRNA, bin92.fa_assembly.RAST.CDS.1428, bin92.fa_assembly.RAST.CDS.481_mRNA, bin92.fa_assembly.RAST.CDS.481, bin92.fa_assembly.RAST.CDS.1253, bin92.fa_assembly.RAST.CDS.1253_mRNA, bin92.fa_assembly.RAST.CDS.1254, bin92.fa_assembly.RAST.CDS.1254_mRNA, bin92.fa_assembly.RAST.CDS.1252, bin92.fa_assembly.RAST.CDS.1252_mRNA, bin92.fa_assembly.RAST.CDS.493, bin92.fa_assembly.RAST.CDS.452_mRNA, bin92.fa_assembly.RAST.CDS.452, bin92.fa_assembly.RAST.CDS.1043, bin92.fa_assembly.RAST.CDS.1043_mRNA

Subsystem: Pentose and glucuronate interconversions